1 2 Propanediol Catabolism in an organism or community that the file does not name
Subsystem of SRR9219922.asm1 (Gibbons-Lab/2021_microbiome_course_data), a genome-scale metabolic model of an organism or community that the file does not name. It holds 3 reactions and 4 genes.
The model file names no subsystems; reactions are grouped by the subsystem or pathway that their identifiers have in BiGG, VMH, KEGG or MetaCyc, so a group may be only a fragment of its pathway.

1. R Propane 1 2 diol dehydratase (12PPDRDH)
   (R)-Propane-1,2-diol → H2O + Propanal  (cytosol)

2. Alcohol dehydrogenase Propanal (ALCD3ir), EC 1.1.1.1, 1.1.1.2, 1.1.1.202, 1.1.1.21, 1.1.1.51
   H+ + Nicotinamide adenine dinucleotide - reduced + Propanal ⇌ Nicotinamide adenine dinucleotide + 1-Propanol  (cytosol)
   Genes: k141_187_3 or k141_250_18 or k141_31_37

3. Methylmalonate-semialdehyde dehydrogenase (propanol) (MMSAD2), EC 1.2.1.87
   Coenzyme A + Nicotinamide adenine dinucleotide + Propanal → H+ + Nicotinamide adenine dinucleotide - reduced + Propanoyl-CoA  (cytosol)
   Genes: k141_187_14